One subsystem of Path2Models BMID000000142107, a genome-scale metabolic model of Mycobacterium tuberculosis KZN 605: 8 reactions and 10 genes.
The model assigns no subsystems; reactions are grouped by the KEGG pathway of their KEGG reaction, so a group may be only a fragment of its pathway. Arrows are two-way because the pipeline did not curate directions.

reaction | equation | compartment | EC | gene rule | PMID
ATP:D-glucose 6-phosphotransferase | H(+) + beta-D-glucose 6-phosphate(2-) + ADP <=> ATP + D-glucopyranose | intracellular | 2.7.1.1, 2.7.1.2 | TBXG_000654 | -
1D-myo-inositol-3-phosphate lyase (isomerizing) | beta-D-glucose 6-phosphate(2-) <=> 1D-myo-inositol 3-phosphate(2-) | intracellular | 5.5.1.4 | TBXG_000045 | -
1D-myo-Inositol 3-phosphate phosphohydrolase | H2O + 1D-myo-inositol 3-phosphate(2-) <=> myo-inositol + phosphate | intracellular | 3.1.3.25 | TBXG_001263 or TBXG_002372 | -
dTDP-6-deoxy-L-talose:NADP+ 4-oxidoreductase | H(+) + dTDP-4-dehydro-6-deoxy-L-mannose(2-) + NADPH <=> NADP(+) + dTDP-6-deoxy-beta-L-mannose | intracellular | 1.1.1.133, 1.1.1.134 | TBXG_003294 | -
dTDP-4-dehydro-6-deoxy-D-glucose 3,5-epimerase | dTDP-4-dehydro-6-deoxy-L-mannose(2-) <=> dTDP-4-dehydro-6-deoxy-alpha-D-glucose | intracellular | 5.1.3.13 | TBXG_003485 | -
dTDPglucose 4,6-hydro-lyase | H2O + dTDP-4-dehydro-6-deoxy-alpha-D-glucose <=> dTDP-alpha-D-glucose | intracellular | 4.2.1.46 | TBXG_003484 or TBXG_003801 | -
dTTP:alpha-D-glucose-1-phosphate thymidylyltransferase | H(+) + diphosphate(3-) + dTDP-alpha-D-glucose <=> H(+) + dTTP(3-) + alpha-D-glucose 1-phosphate(2-) | intracellular | 2.7.7.24, 2.7.7.33 | TBXG_000336 | -
alpha-D-Glucose 1-phosphate 1,6-phosphomutase | beta-D-glucose 6-phosphate(2-) <=> alpha-D-glucose 1-phosphate(2-) | intracellular | 5.4.2.2, 5.4.2.5 | TBXG_000891 | -

Subsystem: Streptomycin biosynthesis